Cola (uditakankananonononono/mega27-02-virtual-cell): Amino acids and related molecules
Organism: an organism or community that the file does not name
15 reactions and 7 genes.
The model file names no subsystems; reactions are grouped by the subsystem or pathway that their identifiers have in BiGG, VMH, KEGG or MetaCyc, so a group may be only a fragment of its pathway.

- Acetyl-CoA + H2O + 2,3,4,5-Tetrahydrodipicolinate <=> N Acetyl L 2 amino 6 oxopimelate + CoA in the cytosol. Tetrahydrodipicolinate acetyltransferase (EC 2.3.1.-, 2.3.1.89), no gene assigned.
- N Acetyl L 2 amino 6 oxopimelate + L-Glutamate => N6 Acetyl LL 2 6 diaminopimelate + 2-Oxoglutarate in the cytosol. Acetyl L L diaminopimelate aminotransferase, no gene assigned.
- N6 Acetyl LL 2 6 diaminopimelate + H2O <=> LL-2,6-Diaminoheptanedioate + Acetate in the cytosol. N6 acetyl LL 2 6 diaminoheptanedioate amidohydrolase, encoded by Echvi_3122.
- L-Arginine + ATP <=> ADP + L Arginine phosphate + H+ in the cytosol. ATPL arginine N phosphotransferase (EC 2.7.3.3), no gene assigned.
- L-Arginine + H2O => L Ornithine + Urea in the cytosol. Arginase (EC 3.5.3.1), encoded by Echvi_2468.
- (R)-2,3-Dihydroxy-3-methylpentanoate => R 2 Oxo 3 methylpentanoate + H2O in the cytosol. Dihydroxy acid dehydratase  2 3 dihydroxy 3 methylpentanoate, no gene assigned.
- H2O + L-Isoleucine + NAD+ <=> R 2 Oxo 3 methylpentanoate + H+ + NADH + Ammonium in the cytosol. Isoleucine dehydrogenase (EC 1.4.1.20, 1.4.1.9), encoded by Echvi_1756.
- L-Glutamine + 5-[(5-phospho-1-deoxyribulos-1-ylamino)methylideneamino]-1-(5-phosphoribosyl)imidazole-4-carboxamide => 5-Amino-1-(5-Phospho-D-ribosyl)imidazole-4-carboxamide + D-erythro-1-(Imidazol-4-yl)glycerol 3-phosphate + L-Glutamate + H+ in the cytosol. Imidazole glycerol 3 phosphate synthase (EC 2.4.2.-, 4.1.3.-), encoded by Echvi_2516.
- ATP + 2 Glycine => ADP + Glycylglycine + H+ + Phosphate in the cytosol. L amino acid ligase  L glycine L glycine, no gene assigned.
- L methionine R oxide + Reduced thioredoxin => H2O + L-Methionine + Oxidized thioredoxin in the cytosol. L methionine R oxide reductase  trdrd, no gene assigned.
- Hydrogen peroxide + L-Methionine => H2O + L Methionine S oxide in the cytosol. L methionine S oxide reductase  H2O2, encoded by Echvi_3925.
- L Methionine S oxide + Reduced thioredoxin => H2O + L-Methionine + Oxidized thioredoxin in the cytosol. L methionine S oxide reductase  trdrd (EC 1.8.4.13, 1.8.4.14), encoded by Echvi_3925.
- L-Cysteate + H+ => CO2 + Taurine in the cytosol. Sulfinoalanine decarboxylase (EC 4.1.1.15, 4.1.1.29), no gene assigned.
- L-Cysteine + H2O => Hydrogen sulfide + Ammonium + Pyruvate in the cytosol. Tryptophanase  L cysteine (EC 4.4.1.1, 4.4.1.28, 4.4.1.8), encoded by Echvi_2080.
- 2-keto-4-methylthiobutyrate + L-Aspartate => L-Methionine + Oxaloacetate in the cytosol. 2 keto 4 methylthiobutyrate transamination, encoded by Echvi_0124.